Lactobacillus mali strain ATCC 27304 (Tjmoutinho/Lactobacillus): Carbon fixation in photosynthetic organisms
Organism: Liquorilactobacillus mali
4 reactions and 6 genes.
The model file names no subsystems; reactions are grouped by the subsystem or pathway that their identifiers have in BiGG, VMH, KEGG or MetaCyc, so a group may be only a fragment of its pathway.

reaction | equation | compartment | EC | gene rule | PMID
rxn01334_c: Sedoheptulose 1,7-bisphosphate D-glyceraldehyde-3-phosphate-lyase | Sedoheptulose 1,7-bisphosphate <=> Glycerone-phosphate + D-Erythrose4-phosphate | cytosol | 4.1.2.-, 4.1.2.13 | 1618_._3_._peg_._463 | -
rxn00785_c: D-Fructose 6-phosphate:D-glyceraldehyde-3-phosphate glycolaldehyde transferase | D-fructose-6-phosphate + Glyceraldehyde3-phosphate <=> D-Xylulose5-phosphate + D-Erythrose4-phosphate | cytosol | 2.2.1.1 | 1618_._3_._peg_._2396 or 1618_._3_._peg_._1810 or 1618_._3_._peg_._1811 | -
rxn01345_c: Sedoheptulose 1,7-bisphosphate 1-phosphohydrolase | H2O + Sedoheptulose 1,7-bisphosphate => Phosphate + Sedoheptulose7-phosphate | cytosol | 3.1.3.11, 3.1.3.37 | 1618_._3_._peg_._478 | -
rxn00548_c: D-fructose-6-phosphate D-erythrose-4-phosphate-lyase (adding phosphate; acetyl-phosphate-forming) | Phosphate + D-fructose-6-phosphate => H2O + Acetylphosphate + D-Erythrose4-phosphate | cytosol | 4.1.2.22 | 1618_._3_._peg_._1475 | -

Genes: 1618_._3_._peg_._463, 1618_._3_._peg_._478, 1618_._3_._peg_._1475, 1618_._3_._peg_._2396, 1618_._3_._peg_._1810, 1618_._3_._peg_._1811